Peptidoglycan biosynthesis in Veillonella sp. HPA0037
Subsystem of 1203593.0 (lanl/friendlyNets), a genome-scale metabolic model of Veillonella sp. HPA0037. It holds 6 reactions and 4 genes.
The model file names no subsystems; reactions are grouped by the subsystem or pathway that their identifiers have in BiGG, VMH, KEGG or MetaCyc, so a group may be only a fragment of its pathway.

1. UDP-N-acetylmuramoyl-L-alanyl-D-glutamyl-L-lysine:alanyl-D-alanine (rxn03141_c0), EC 6.3.2.10
   Ala-Ala + UDP-N-acetylmuramoyl-L-alanyl-gamma-D-glutamyl-L-lysine + ATP -> ADP + Phosphate + H+ + UDPMurAc(oyl-L-Ala-D-gamma-Glu-L-Lys-D-Ala-D-Ala)  (cytosol)
   Genes: EPD80383.1

2. UDPMurAc(oyl-L-Ala-D-gamma-Glu-L-Lys-D-Ala-D-Ala):undecaprenyl-phosphate phospho-N-acetylmuramoyl-pentapeptide-transferase (rxn03903_c0), EC 2.7.8.13
   Undecaprenylphosphate + UDPMurAc(oyl-L-Ala-D-gamma-Glu-L-Lys-D-Ala-D-Ala) <-> MurAc(oyl-L-Ala-D-gamma-Glu-L-Lys-D-Ala-D-Ala)-diphospho- undecaprenol + UMP  (cytosol)
   Genes: EPD80382.1

3. UDP-N-acetylmuramoyl-L-alanyl-gamma-D-glutamyl-meso-2,6-diaminopimeloyl-D-alanyl-D-alanine:undecaprenyl-phosphate phospho-N-acetylmuramoyl-pentapeptide-transferase (rxn03904_c0), EC 2.7.8.13
   UDP-N-acetylmuramoyl-L-alanyl-D-glutamyl-6-carboxy-L-lysyl-D-alanyl- D-alanine + Undecaprenylphosphate <-> UMP + Undecaprenyl-diphospho-N-acetylmuramoyl-L-alanyl-D-glutamyl-meso-2-6-diaminopimeloyl-D-alanyl-D-alanine  (cytosol)
   Genes: EPD80382.1

4. UDP-N-acetyl-D-glucosamine:undecaprenyl-diphospho-N-acetylmuramoyl-L-alanyl-gamma-D-glutamyl-meso-2,6-diaminopimeloyl-D-alanyl-D-alanine 4-beta-N-acetylglucosaminlytransferase (rxn03408_c0), EC 2.4.1.227
   UDP-N-acetylglucosamine + Undecaprenyl-diphospho-N-acetylmuramoyl-L-alanyl-D-glutamyl-meso-2-6-diaminopimeloyl-D-alanyl-D-alanine <-> UDP + Undecaprenyl-diphospho-N-acetylmuramoyl--N-acetylglucosamine-L-ala-D-glu-meso-2-6-diaminopimeloyl-D-ala-D-ala  (cytosol)
   Genes: EPD80380.1

5. UDP-N-acetyl-D-glucosamine:N-acetyl-alpha-D-muramyl(oyl-L-Ala-gamma-D-Glu-L-Lys-D-Ala-D-Ala)-diphosphoundecaprenol 4-beta-N-acetylglucosaminlytransferase (rxn03933_c0), EC 2.4.1.227
   UDP-N-acetylglucosamine + MurAc(oyl-L-Ala-D-gamma-Glu-L-Lys-D-Ala-D-Ala)-diphospho- undecaprenol <-> Undecaprenyl-diphospho-N-acetylmuramoyl-(N-acetylglucosamine)-L-alanyl-gamma-D-glutamyl-L-lysyl-D-alanyl-D-alanine + UDP  (cytosol)
   Genes: EPD80380.1

6. Undecaprenyl-diphosphate phosphohydrolase (rxn03901_c0), EC 3.6.1.27
   H2O + Bactoprenyl diphosphate -> Phosphate + 2 H+ + Undecaprenylphosphate  (cytosol)
   Genes: EPD77579.1